Haemophilus_parainfluenzael (ChildrenGutMicrobialGEMs): D-Glutamine and D-glutamate metabolism
Organism: an organism that the file does not name
3 reactions.

reaction | equation | compartment | EC | gene rule | PMID
rxn00193: L-Glutamate racemase | L-Glutamate <-> D-Glutamate | cyrosol | 5.1.1.3 | - | -
rxn02008: UDP-N-acetylmuramoyl-L-alanine:D-glutamate ligase(ADP-forming) | ATP + D-Glutamate + UDP-N-acetylmuramoyl-L-alanine -> H+ + ADP + Phosphate + UDP-N-acetylmuramoyl-L-alanyl-D-glutamate | cyrosol | 6.3.2.9 | - | -
rxn02286: UDP-N-acetylmuramate:L-alanine ligase (ADP-forming) | ATP + L-Alanine + UDP-MurNAc -> H+ + ADP + Phosphate + UDP-N-acetylmuramoyl-L-alanine | cyrosol | 6.3.2.8 | - | -